Nucleotide Salvage Pathway in an organism or community that the file does not name
Subsystem of bin_19_unicycler (gzampieri/coco_paper), a genome-scale metabolic model of an organism or community that the file does not name. It holds 83 reactions and 34 genes.
The model file names no subsystems; reactions are grouped by the subsystem or pathway that their identifiers have in BiGG, VMH, KEGG or MetaCyc, so a group may be only a fragment of its pathway.

reaction | equation | compartment | EC | gene rule | PMID
ADK1: Adenylate kinase | AMP + ATP <=> 2 ADP | cytosol | 2.7.4.3 | bin_19_unicycler__7_54 | -
ADK3: Adentylate kinase (GTP) | AMP + GTP <=> ADP + GDP | cytosol | 2.7.4.4 | bin_19_unicycler__7_54 | -
ADNCYC: Adenylate cyclase | ATP => CAMP + Diphosphate | cytosol | 4.6.1.1 | bin_19_unicycler__5_38 | -
PDE1: 3',5'-cyclic-nucleotide phosphodiesterase | CAMP + H2O => AMP + H+ | cytosol | 3.1.4.53 | - | -
AP4AS: Ap4A synthetase | 2 ATP + H+ => P1,P4-Bis(5'-adenosyl) tetraphosphate + Diphosphate | cytosol | 2.7.7 | bin_19_unicycler__1_21 | -
AP4AH: Ap4A hydrolase | P1,P4-Bis(5'-adenosyl) tetraphosphate + H2O => 2 ADP + 2 H+ | cytosol | 3.6.1.41 | - | -
ATPHs: ATP amine hydrolysis (spontaneous) | ATP + H+ + H2O => ITP + Ammonium | cytosol | 3.5.4.18 | none (spontaneous) | -
ADK4: Adentylate kinase (ITP) | AMP + ITP <=> ADP + IDP | cytosol | - | bin_19_unicycler__7_54 | -
NTP10: Nucleoside-triphosphatase (ITP) | H2O + ITP => H+ + IDP + Phosphate | cytosol | 3.6.1.5 | bin_19_unicycler__8_7 | -
NTPP9: Nucleoside triphosphate pyrophosphorylase (itp) | H2O + ITP => H+ + IMP + Diphosphate | cytosol | 3.6.1.8 | bin_19_unicycler__20_8 | -
NTD11: 5'-nucleotidase (IMP) | H2O + IMP => Inosine + Phosphate | cytosol | 3.1.3.5 | bin_19_unicycler__11_40 or bin_19_unicycler__12_22 | -
PUNP5: Purine-nucleoside phosphorylase (Inosine) | Inosine + Phosphate <=> Hypoxanthine + Alpha-D-Ribose 1-phosphate | cytosol | 2.4.2.15 | bin_19_unicycler__1_112 or bin_19_unicycler__9_34 | -
HXPRT: Hypoxanthine phosphoribosyltransferase (Hypoxanthine) | Hypoxanthine + 5-Phospho-alpha-D-ribose 1-diphosphate => IMP + Diphosphate | cytosol | 2.4.2.8 | bin_19_unicycler__7_53 | -
PUNP6: Purine-nucleoside phosphorylase (Deoxyinosine) | Deoxyinosine + Phosphate <=> 2-Deoxy-D-ribose 1-phosphate + Hypoxanthine | cytosol | 2.4.2.4 | bin_19_unicycler__1_112 or bin_19_unicycler__9_34 | -
DURIPP: Deoxyuridine phosphorylase | Deoxyuridine + Phosphate <=> 2-Deoxy-D-ribose 1-phosphate + Uracil | cytosol | 2.4.2.4 | bin_19_unicycler__1_112 | -
PUNP2: Purine-nucleoside phosphorylase (Deoxyadenosine) | Deoxyadenosine + Phosphate <=> 2-Deoxy-D-ribose 1-phosphate + Adenine | cytosol | 2.4.2.1 | bin_19_unicycler__1_112 or bin_19_unicycler__9_34 | -
PUNP4: Purine-nucleoside phosphorylase (Deoxyguanosine) | Deoxyguanosine + Phosphate <=> 2-Deoxy-D-ribose 1-phosphate + Guanine | cytosol | 2.4.2.4 | bin_19_unicycler__1_112 or bin_19_unicycler__9_34 | -
GUAD: Guanine deaminase | Guanine + H+ + H2O => Ammonium + Xanthine | cytosol | 3.5.4.3 | bin_19_unicycler__42_10 | -
PUNP7: Purine-nucleoside phosphorylase (Xanthosine) | Phosphate + Xanthosine <=> Alpha-D-Ribose 1-phosphate + Xanthine | cytosol | 2.4.2.1 | bin_19_unicycler__1_112 or bin_19_unicycler__9_34 | -
PUNP1: Purine-nucleoside phosphorylase (Adenosine) | Adenosine + Phosphate <=> Adenine + Alpha-D-Ribose 1-phosphate | cytosol | 2.4.2.1 | bin_19_unicycler__1_112 or bin_19_unicycler__9_34 | -
ADD: Adenine deaminase | Adenine + H+ + H2O => Hypoxanthine + Ammonium | cytosol | 3.5.4.2 | bin_19_unicycler__17_12 | -
PUNP3: Purine-nucleoside phosphorylase (Guanosine) | Guanosine + Phosphate <=> Guanine + Alpha-D-Ribose 1-phosphate | cytosol | 2.4.2.15 | bin_19_unicycler__1_112 or bin_19_unicycler__9_34 | -
GUAPRT: Guanine phosphoribosyltransferase | Guanine + 5-Phospho-alpha-D-ribose 1-diphosphate => GMP + Diphosphate | cytosol | 2.4.2.8 | bin_19_unicycler__7_53 | -
GK1: Guanylate kinase (GMP:ATP) | ATP + GMP <=> ADP + GDP | cytosol | 2.7.4.8 | bin_19_unicycler__28_14 | -
NTD9: 5'-nucleotidase (GMP) | GMP + H2O => Guanosine + Phosphate | cytosol | 3.1.3.5 | bin_19_unicycler__11_39 or bin_19_unicycler__11_40 or bin_19_unicycler__12_22 | -
UPPRT: Uracil phosphoribosyltransferase | 5-Phospho-alpha-D-ribose 1-diphosphate + Uracil => Diphosphate + UMP | cytosol | 2.4.2.9 | bin_19_unicycler__8_35 | -
NTD2: 5'-nucleotidase (UMP) | H2O + UMP => Phosphate + Uridine | cytosol | 3.1.3.5 | bin_19_unicycler__11_39 or bin_19_unicycler__11_40 or bin_19_unicycler__12_22 | -
URIK2: Uridine kinase (GTP:Uridine) | GTP + Uridine => GDP + H+ + UMP | cytosol | 2.7.1.48 | - | -
UMPK: UMP kinase | ATP + UMP <=> ADP + UDP | cytosol | 2.7.4.4 | bin_19_unicycler__32_3 | -
DGUNC: Diguanylate cyclase | 2 GTP => 2 Diphosphate + Cyclic diguanosine monophosphate | cytosol | - | bin_19_unicycler__27_18 or bin_19_unicycler__6_50 | -
GTPHs: GTP amine hydrolysis (spontaneous) | GTP + H+ + H2O => Ammonium + XTP | cytosol | - | none (spontaneous) | -
NTPP11: Nucleoside triphosphate pyrophosphorylase (xtp) | H2O + XTP => H+ + Diphosphate + Xanthosine 5'-phosphate | cytosol | 3.6.1.66 | bin_19_unicycler__34_16 | -
NTD10: 5'-nucleotidase (XMP) | H2O + Xanthosine 5'-phosphate => Phosphate + Xanthosine | cytosol | 3.1.3.5 | bin_19_unicycler__11_39 or bin_19_unicycler__11_40 or bin_19_unicycler__12_22 | -
LDGUNPD: Linear diguanylate phosphodiesterase | H2O + 5-Phosphoguanylyl(3->5)guanosine => 2 GMP + H+ | cytosol | - | - | -
NDPK1: Nucleoside-diphosphate kinase (ATP:GDP) | ATP + GDP <=> ADP + GTP | cytosol | 2.7.4.6 | bin_19_unicycler__15_7 | -
NDPK2: Nucleoside-diphosphate kinase (ATP:UDP) | ATP + UDP <=> ADP + UTP | cytosol | 2.7.4.6 | bin_19_unicycler__15_7 | -
NTPP8: Nucleoside triphosphate pyrophosphorylase (utp) | H2O + UTP => H+ + Diphosphate + UMP | cytosol | 3.6.1.8 | bin_19_unicycler__20_8 | -
NNATr: Nicotinate-nucleotide adenylyltransferase | ATP + H+ + Nicotinate D-ribonucleotide <=> Deamino-NAD+ + Diphosphate | cytosol | 2.7.7.18 | bin_19_unicycler__13_34 | -
NTD4: 5'-nucleotidase (CMP) | CMP + H2O => Cytidine + Phosphate | cytosol | 3.1.3.91 | bin_19_unicycler__11_39 or bin_19_unicycler__11_40 or bin_19_unicycler__12_22 | -
CYTD: Cytidine deaminase | Cytidine + H+ + H2O => Ammonium + Uridine | cytosol | 3.5.4.5 | bin_19_unicycler__4_20 | -
NTD7: 5'-nucleotidase (AMP) | AMP + H2O => Adenosine + Phosphate | cytosol | 3.1.3.5 | bin_19_unicycler__11_39 or bin_19_unicycler__11_40 or bin_19_unicycler__12_22 | -
ADNK1: Adenosine kinase | Adenosine + ATP => ADP + AMP + H+ | cytosol | 2.7.1.74 | bin_19_unicycler__25_6 or bin_19_unicycler__7_54 | -
NTP3: Nucleoside-triphosphatase (GTP) | GTP + H2O => GDP + H+ + Phosphate | cytosol | 3.6.5.6 | bin_19_unicycler__8_7 | -
NTPP2: Nucleoside triphosphate pyrophosphorylase (gtp) | GTP + H2O => GMP + H+ + Diphosphate | cytosol | 3.6.1.8 | bin_19_unicycler__20_8 or bin_19_unicycler__9_36 | -
NTPP6: Nucleoside triphosphate pyrophosphorylase (atp) | ATP + H2O => AMP + H+ + Diphosphate | cytosol | 3.6.1.8 | bin_19_unicycler__20_8 | -
PYK2: Pyruvate kinase(2) | H+ + Phosphoenolpyruvate + UDP => Pyruvate + UTP | cytosol | 2.7.1.40 | bin_19_unicycler__38_5 | -
PYK3: Pyruvate kinase(3) | GDP + H+ + Phosphoenolpyruvate => GTP + Pyruvate | cytosol | 2.7.1.40 | bin_19_unicycler__38_5 | -
RNDR1: Ribonucleoside-diphosphate reductase (ADP) | ADP + Reduced thioredoxin => DADP + H2O + Oxidized thioredoxin | cytosol | 1.17.4.1 | bin_19_unicycler__2_18 or bin_19_unicycler__3_10 or bin_19_unicycler__6_37 | -
DADK: Deoxyadenylate kinase | ATP + DAMP <=> ADP + DADP | cytosol | 2.7.4.3 | bin_19_unicycler__7_54 or bin_19_unicycler__8_48 | -
NDPK8: Nucleoside-diphosphate kinase (ATP:dADP) | ATP + DADP <=> ADP + DATP | cytosol | 2.7.4.6 | bin_19_unicycler__15_7 | -
DATPHs: DATP amine hydrolysis (spontaneous) | DATP + H+ + H2O => DITP + Ammonium | cytosol | - | none (spontaneous) | -
NTPP10: Nucleoside triphosphate pyrophosphorylase (ditp) | DITP + H2O => DIMP + H+ + Diphosphate | cytosol | 3.6.1.66 | bin_19_unicycler__20_8 or bin_19_unicycler__34_16 | -
NTD12: 5'-nucleotidase (dIMP) | DIMP + H2O => Deoxyinosine + Phosphate | cytosol | - | - | -
NTPP5: Nucleoside triphosphate pyrophosphorylase (datp) | DATP + H2O => DAMP + H+ + Diphosphate | cytosol | 3.6.1.19 | bin_19_unicycler__20_8 | -
NTD6: 5'-nucleotidase (dAMP) | DAMP + H2O => Deoxyadenosine + Phosphate | cytosol | 3.1.3.89 | bin_19_unicycler__11_39 or bin_19_unicycler__12_22 | -
RNDR2: Ribonucleoside-diphosphate reductase (GDP) | GDP + Reduced thioredoxin => DGDP + H2O + Oxidized thioredoxin | cytosol | 1.17.4.1 | bin_19_unicycler__2_18 or bin_19_unicycler__3_10 or bin_19_unicycler__6_37 | -
DGK1: Deoxyguanylate kinase (dGMP:ATP) | ATP + DGMP <=> ADP + DGDP | cytosol | 2.7.4.8 | bin_19_unicycler__28_14 | -
NDPK5: Nucleoside-diphosphate kinase (ATP:dGDP) | ATP + DGDP <=> ADP + DGTP | cytosol | 2.7.4.6 | bin_19_unicycler__15_7 | -
NTPP1: Nucleoside triphosphate pyrophosphorylase (dgtp) | DGTP + H2O => DGMP + H+ + Diphosphate | cytosol | 3.6.1.19 | bin_19_unicycler__20_8 or bin_19_unicycler__9_36 | -
NTD8: 5'-nucleotidase (dGMP) | DGMP + H2O => Deoxyguanosine + Phosphate | cytosol | 3.1.3.89 | bin_19_unicycler__11_39 or bin_19_unicycler__12_22 | -
NTPTP1: Nucleoside triphosphate tripolyhydrolase | DGTP + H2O => Deoxyguanosine + Inorganic triphosphate | cytosol | 3.1.5.1 | bin_19_unicycler__8_22 | -
RNDR4: Ribonucleoside-diphosphate reductase (UDP) | Reduced thioredoxin + UDP => DUDP + H2O + Oxidized thioredoxin | cytosol | 1.17.4.1 | bin_19_unicycler__2_18 or bin_19_unicycler__3_10 or bin_19_unicycler__6_37 | -
NDPK6: Nucleoside-diphosphate kinase (ATP:dUDP) | ATP + DUDP <=> ADP + DUTP | cytosol | 2.7.4.6 | bin_19_unicycler__15_7 | -
DUTPDP: DUTP diphosphatase | DUTP + H2O => DUMP + H+ + Diphosphate | cytosol | 3.6.1.23 | bin_19_unicycler__20_8 or bin_19_unicycler__6_20 | -
NTD1: 5'-nucleotidase (dUMP) | DUMP + H2O => Deoxyuridine + Phosphate | cytosol | 3.1.3.89 | bin_19_unicycler__11_39 or bin_19_unicycler__12_22 | -
DURIK1: Deoxyuridine kinase (ATP:Deoxyuridine) | ATP + Deoxyuridine => ADP + DUMP + H+ | cytosol | 2.7.1.21 | bin_19_unicycler__44_7 | -
TMDS: Thymidylate synthase | DUMP + 5,10-Methylenetetrahydrofolate => 7,8-Dihydrofolate + DTMP | cytosol | 2.1.1.45 | bin_19_unicycler__3_30 | -
DTMPK: DTMP kinase | ATP + DTMP <=> ADP + DTDP | cytosol | 2.7.4.9 | bin_19_unicycler__31_14 | -
NDPK4: Nucleoside-diphosphate kinase (ATP:dTDP) | ATP + DTDP <=> ADP + DTTP | cytosol | 2.7.4.6 | bin_19_unicycler__15_7 | -
NTPP7: Nucleoside triphosphate pyrophosphorylase (dttp) | DTTP + H2O => DTMP + H+ + Diphosphate | cytosol | 3.6.1.19 | bin_19_unicycler__20_8 | -
NTD5: 5'-nucleotidase (dTMP) | DTMP + H2O => Phosphate + Thymidine | cytosol | 3.1.3.89 | bin_19_unicycler__11_39 or bin_19_unicycler__12_22 | -
TMDK1: Thymidine kinase (ATP:thymidine) | ATP + Thymidine => ADP + DTMP + H+ | cytosol | 2.7.1.21 | bin_19_unicycler__44_7 | -
URIDK2r: Uridylate kinase (dUMP) | ATP + DUMP <=> ADP + DUDP | cytosol | 2.7.4.9 | bin_19_unicycler__32_3 | -
DCYTD: Deoxycytidine deaminase | Deoxycytidine + H+ + H2O => Deoxyuridine + Ammonium | cytosol | 3.5.4.5 | bin_19_unicycler__4_20 | -
NDPK3: Nucleoside-diphosphate kinase (ATP:CDP) | ATP + CDP <=> ADP + CTP | cytosol | 2.7.4.6 | bin_19_unicycler__15_7 | -
NTP5: Nucleoside-triphosphatase (CTP) | CTP + H2O => CDP + H+ + Phosphate | cytosol | 3.6.1.5 | bin_19_unicycler__8_7 | -
PYK4: Pyruvate kinase(4) | CDP + H+ + Phosphoenolpyruvate => CTP + Pyruvate | cytosol | 2.7.1.40 | bin_19_unicycler__38_5 | -
NTPP4: Nucleoside triphosphate pyrophosphorylase (ctp) | CTP + H2O => CMP + H+ + Diphosphate | cytosol | 3.6.1.8 | bin_19_unicycler__20_8 | -
RNTR3c: Ribonucleoside-triphosphate reductase (CTP) (flavodoxin) | CTP + Flavodoxin (reduced) - obsolete => DCTP + H2O + Flavodoxin (oxidized) - obsolete | cytosol | - | - | -
NDPK7: Nucleoside-diphosphate kinase (ATP:dCDP) | ATP + DCDP <=> ADP + DCTP | cytosol | 2.7.4.6 | bin_19_unicycler__15_7 | -
NTPP3: Nucleoside triphosphate pyrophosphorylase (dctp) | DCTP + H2O => DCMP + H+ + Diphosphate | cytosol | 3.6.1.65 | bin_19_unicycler__20_8 | -
NTD3: 5'-nucleotidase (dCMP) | DCMP + H2O => Deoxycytidine + Phosphate | cytosol | 3.1.3.89 | bin_19_unicycler__11_39 or bin_19_unicycler__12_22 | -
RNDR3: Ribonucleoside-diphosphate reductase (CDP) | CDP + Reduced thioredoxin => DCDP + H2O + Oxidized thioredoxin | cytosol | 1.17.4.1 | bin_19_unicycler__2_18 or bin_19_unicycler__3_10 or bin_19_unicycler__6_37 | -